Selenocompound metabolism in Campylobacter coli
Subsystem of 195.2559 (emmamglass/ProbioticsAndWomensHealth), a genome-scale metabolic model of Campylobacter coli. It holds 7 reactions and 21 genes.
The model file names no subsystems; reactions are grouped by the subsystem or pathway that their identifiers have in BiGG, VMH, KEGG or MetaCyc, so a group may be only a fragment of its pathway.
The model names genes by KEGG entries, such as ccq:N149_0151. These are probably homologs, not this organism's own genes.

1. ATP:selenate adenylyltransferase, EC 2.7.7.4
   Selenate + ATP <-> Adenylylselenate + PPi  (cytosol)
   Genes: ccq:N149_0151 or pmob:HG718_01310 or bju:BJ6T_83700 or lri:NCTC12151_01224 or ahu:A6A40_03165 or taz:TREAZ_1731 or ccoi:YSU_00810 or clm:UPTC16712_0318 or cad:Curi_c25190 or ccoo:ATE51_00696

2. Hydrogen selenide:NADP+ oxidoreductase, EC 1.8.1.-, 1.8.1.9
   Selenite + 3 NADPH + 4 H+ <-> 3 H2O + 3 NADP + Selenide  (cytosol)
   Genes: tsm:ASU32_13775 or ccc:G157_05895 or bbev:BBEV_2608 or ccc:G157_07695

3. Selenide,Water Dikinase, EC 2.7.9.3
   Selenide + H2O + ATP <-> Selenophosphate + Phosphate + AMP + H+  (cytosol)
   Genes: bmed:GYM46_14115 or ccq:N149_1452

4. Selenocysteine synthase, EC 2.9.1.1
   L-Seryl-tRNA(Sec) + Selenophosphate <-> L-Selenocysteinyl-tRNA(Sec) + Phosphate + 2 H+  (cytosol)
   Genes: ccc:G157_01930

5. methaneselenol:NADP+ oxidoreductase, EC 1.8.1.9
   Methylselenic acid + 2 NADPH + 3 H+ <-> Methaneselenol + 2 H2O + 2 NADP  (cytosol)
   Genes: tsm:ASU32_13775 or ccc:G157_05895 or bbev:BBEV_2608 or ccc:G157_07695

6. Selenocystathionine L-homocysteine-lyase (deaminating), EC 4.4.1.8
   Selenocystathionine + H2O <-> NH3 + Pyruvate + Selenohomocysteine  (cytosol)
   Genes: ccf:YSQ_01900

7. 5-methyltetrahydropteroyltri-L-glutamate:L-selenohomocysteine Se-methyltransferase, EC 2.1.1.13, 2.1.1.14
   Selenohomocysteine + 5-Methyltetrahydropteroyltri-L-glutamate <-> Selenomethionine + Tetrahydropteroyltri-L-glutamate  (cytosol)
   Genes: ccc:G157_06130 or ccoi:YSU_03015 or daa:AKL17_2636

Genes: ccq:N149_0151, pmob:HG718_01310, bju:BJ6T_83700, lri:NCTC12151_01224, ahu:A6A40_03165, taz:TREAZ_1731, ccoi:YSU_00810, clm:UPTC16712_0318, cad:Curi_c25190, ccoo:ATE51_00696, bmed:GYM46_14115, ccq:N149_1452, ccc:G157_06130, ccoi:YSU_03015, daa:AKL17_2636, tsm:ASU32_13775, ccc:G157_05895, bbev:BBEV_2608, ccc:G157_07695, ccc:G157_01930, ccf:YSQ_01900